AGORA2 Helicobacter pylori Hp P 15b: Flavonoid, isoflavonoid, and polyphenol metabolism
Organism: Helicobacter pylori Hp P 15b
13 reactions and 8 genes.
Reactions are grouped by the subsystem they have in other AGORA2 strains.

1. Gamma-Coniceine reductase
   gamma-Coniceine + NADPH <=> Coniine + NADP+  (cytoplasm)
   Genes: WP_001169395.1

2. hydroxycinnamoyl-CoA:anthocyanidin 3,5-diglucoside 5-O-glucoside-6-O-hydroxycinnamoyltransferase
   Caffeoyl-CoA + Pelargonidin 3,5-di-beta-D-glucoside <=> CoA + H+ + Pelargonidin 3-glucoside 5-caffeoylglucoside  (cytoplasm)
   Genes: AYS16_RS06080

3. hydroxycinnamoyl-CoA:anthocyanidin 3,5-diglucoside 5-O-glucoside-6-O-hydroxycinnamoyltransferase
   Caffeoyl-CoA + Delphinidin 3,5-diglucoside <=> CoA + Delphinidin 3-glucoside 5-caffoyl-glucoside + H+  (cytoplasm)
   Genes: AYS16_RS06080

4. hydroxycinnamoyl-CoA:anthocyanidin 3,5-diglucoside 5-O-glucoside-6-O-hydroxycinnamoyltransferase
   4-coumaroyl-CoA(4-) + Pelargonidin 3,5-di-beta-D-glucoside <=> Pelargonidin 3-O-beta-D-glucoside 5-O-(6-coumaroyl-beta-D-glucoside) + CoA  (cytoplasm)
   Genes: AYS16_RS06080

5. hydroxycinnamoyl-CoA:anthocyanidin 3,5-diglucoside 5-O-glucoside-6-O-hydroxycinnamoyltransferase
   4-coumaroyl-CoA(4-) + Delphinidin 3,5-diglucoside <=> Delphinidin 3-O-beta-D-glucoside 5-O-(6-coumaroyl-beta-D-glucoside) + CoA  (cytoplasm)
   Genes: AYS16_RS06080

6. hydroxycinnamoyl-CoA:anthocyanidin 3,5-diglucoside 5-O-glucoside-6-O-hydroxycinnamoyltransferase
   Caffeoyl-CoA + Cyanin <=> Cyanidin 3-glucoside 5-caffeoylglucoside + CoA + H+  (cytoplasm)
   Genes: AYS16_RS06080

7. hydroxycinnamoyl-CoA:anthocyanidin 3,5-diglucoside 5-O-glucoside-6-O-hydroxycinnamoyltransferase
   4-coumaroyl-CoA(4-) + Cyanin <=> Cyanidin 3-O-beta-D-glucoside 5-O-(6-coumaroyl-beta-D-glucoside) + CoA  (cytoplasm)
   Genes: AYS16_RS06080

8. Malonyl-CoA:anthranilate N-malonyltransferase
   anthranilate + Malonyl-CoA <=> CoA + N-Malonylanthranilate  (cytoplasm)
   Genes: AYS16_RS05820

9. S-adenosyl-L-methionine:16-methoxy-2,3-dihydro-3-hydroxytabersonine N-methyltransferase
   16-Methoxy-2,3-dihydro-3-hydroxytabersonine + S-Adenosyl-L-methionine <=> S-Adenosyl-L-homocysteine + Deacetoxyvindoline + H+  (cytoplasm)
   Genes: WP_000062677.1 or AYS16_RS04885

10. S-Adenosyl-L-methionine:5,7,4-trihydroxyflavone 4-O-methyltransferase
   S-Adenosyl-L-methionine + Apigenin <=> Acacetin + S-Adenosyl-L-homocysteine + H+  (cytoplasm)
   Genes: AYS16_RS02490

11. (R)-mandelate:NAD+ 2-oxidoreductase
   NAD+ + (R)-Mandelate <=> Benzoylformate + H+ + NADH  (cytoplasm)
   Genes: WP_000860800.1 or AYS16_RS03620

12. (R)-(+)-Citronellal:NAD+ Oxidoreductase
   H2O + NAD+ + (R)-(+)-Citronellal <=> Citronellate + 2 H+ + NADH  (cytoplasm)
   Genes: AYS16_RS03620 or WP_000860800.1

13. (S)-(-)-Citronellal:NAD+ Oxidoreductase
   H2O + NAD+ + (S)-3,7-Dimethyloct-6-enal <=> Citronellate + 2 H+ + NADH  (cytoplasm)
   Genes: AYS16_RS03620 or WP_000860800.1